1496.897 (emmamglass/PATHGENN): Vitamin B6 metabolism
Organism: Clostridioides difficile
10 reactions and 4 genes.
The model file names no subsystems; reactions are grouped by the subsystem or pathway that their identifiers have in BiGG, VMH, KEGG or MetaCyc, so a group may be only a fragment of its pathway.
Identifiers like metz:METMT2_0748 are KEGG genes, often of other species, which seem to stand in for this genome's matching genes.

- Pyridoxol + O2 -> Pyridoxal + H2O2 in the cytosol. Pyridoxine:oxygen oxidoreductase (deaminating) (EC 1.1.3.12, 1.4.3.5), encoded by metz:METMT2_0748.
- ATP + Pyridoxal <-> ADP + Pyridoxal phosphate + H+ in the cytosol. Rxnbwi-11.D (EC 2.7.1.35), encoded by cdf:CD630_13530.
- PM + H2O + O2 -> NH3 + H2O2 + Pyridoxal in the cytosol. Pyridoxamine:oxygen oxidoreductase (deaminating) (EC 1.4.3.5), encoded by metz:METMT2_0748.
- 4-(Phosphonooxy)-threonine + H2O -> 4-Hydroxy-L-threonine + Phosphate in the cytosol. O-Phospho-4-hydroxy-L-threonine phospho-lyase (adding water) (EC 4.2.3.1), encoded by cdf:CD630_21180.
- ATP + Pyridoxol <-> ADP + H+ + Pyridoxine phosphate in the cytosol. 2.7.1.35 (Plastidal) (EC 2.7.1.-), encoded by cdf:CD630_13530.
- Pyridoxine phosphate + O2 -> Pyridoxal phosphate + H2O2 in the cytosol. 1.4.3.5 (Plastidal), encoded by metz:METMT2_0748.
- ATP + PM <-> ADP + H+ + Pyridoxamine phosphate in the cytosol. 2.7.1.35 (Plastidal), encoded by cdf:CD630_13530.
- Pyridoxamine phosphate + H2O + O2 -> NH3 + Pyridoxal phosphate + H2O2 in the cytosol. 1.4.3.5 (Plastidal), encoded by metz:METMT2_0748.
- NAD + 4-(Phosphonooxy)-threonine <-> 2-Amino-3-oxo-4-phosphonooxybutyrate + NADH + H+ in the cytosol. NAD-dependent threonine 4-phosphate dehydrogenase (EC 1.1.1.262), encoded by rhj:HZY79_12550.
- H+ + 2-Amino-3-oxo-4-phosphonooxybutyrate -> 3-Amino-2-oxopropyl phosphate + CO2 in the cytosol. rxn05116, encoded by rhj:HZY79_12550.